Nucleotide Salvage Pathway in Escherichia coli (genome 562.28696)
Subsystem of BiGGr 562_28696, a genome-scale metabolic model of Escherichia coli (genome 562.28696). It holds 128 reactions and 81 genes.
The model file names no subsystems; reactions are grouped by the subsystem or pathway that their identifiers have in BiGG, VMH, KEGG or MetaCyc, so a group may be only a fragment of its pathway.

- P(1),P(5)-bis(5'-adenosyl) pentaphosphate(5-) + water => ADP(3-) + ATP(4-) + 2 hydron in the cytosol. Ap5A hydrolase (EC 3.6.1.61), encoded by KGIMLKEO_03611.
- ATP(4-) + dGDP(3-) <=> ADP(3-) + dGTP(4-) in the cytosol. nucleoside-diphosphate kinase (ATP:dGDP) (EC 2.7.4.6), encoded by KGIMLKEO_04017 or KGIMLKEO_01522.
- ATP(4-) + dUDP(3-) <=> ADP(3-) + dUTP(4-) in the cytosol. nucleoside-diphosphate kinase (ATP:dUDP) (EC 2.7.4.6), encoded by KGIMLKEO_04017 or KGIMLKEO_01522.
- ATP(4-) + dADP(3-) <=> ADP(3-) + dATP(4-) in the cytosol. nucleoside-diphosphate kinase (ATP:dADP) (EC 2.7.4.6), encoded by KGIMLKEO_04017 or KGIMLKEO_01522.
- adenosine 5'-monophosphate(2-) + ITP(4-) <=> ADP(3-) + IDP(3-) in the cytosol. adentylate kinase (ITP), encoded by KGIMLKEO_04017.
- ATP(4-) + uridine 5'-monophosphate(2-) <=> ADP(3-) + UDP(3-) in the cytosol. UMP kinase (EC 2.7.4.14, 2.7.4.22, 2.7.4.4), encoded by KGIMLKEO_04517 or KGIMLKEO_03731.
- ATP(4-) + dCDP(3-) <=> ADP(3-) + dCTP(4-) in the cytosol. nucleoside-diphosphate kinase (ATP:dCDP) (EC 2.7.4.6), encoded by KGIMLKEO_04017 or KGIMLKEO_01522.
- adenosine 5'-monophosphate(2-) + ATP(4-) <=> 2 ADP(3-) in the cytosol. adenylate kinase (EC 2.7.4.3), encoded by KGIMLKEO_04017.
- ATP(4-) + UDP(3-) <=> ADP(3-) + UTP(4-) in the cytosol. nucleoside-diphosphate kinase (ATP:UDP) (EC 2.7.4.6), encoded by KGIMLKEO_04017 or KGIMLKEO_01522.
- ATP(4-) + CDP(3-) <=> ADP(3-) + CTP(4-) in the cytosol. nucleoside-diphosphate kinase (ATP:CDP) (EC 2.7.4.6), encoded by KGIMLKEO_01522 or KGIMLKEO_04017.
- ATP(4-) + dTDP(3-) <=> ADP(3-) + dTTP(4-) in the cytosol. nucleoside-diphosphate kinase (ATP:dTDP) (EC 2.7.4.6), encoded by KGIMLKEO_04017 or KGIMLKEO_01522.
- ATP(4-) + 2'-deoxyguanosine 5'-monophosphate(2-) <=> ADP(3-) + dGDP(3-) in the cytosol. deoxyguanylate kinase (dGMP:ATP) (EC 2.7.4.12, 2.7.4.13, 2.7.4.8), encoded by KGIMLKEO_02682.
- ATP(4-) + dTMP(2-) <=> ADP(3-) + dTDP(3-) in the cytosol. dTMP kinase (EC 2.7.4.12, 2.7.4.13, 2.7.4.9), encoded by KGIMLKEO_05385.
- ATP(4-) + GDP(3-) <=> ADP(3-) + GTP(4-) in the cytosol. nucleoside-diphosphate kinase (ATP:GDP) (EC 2.7.4.6), encoded by KGIMLKEO_04017 or KGIMLKEO_01522.
- adenosine 5'-monophosphate(2-) + GTP(4-) <=> ADP(3-) + GDP(3-) in the cytosol. adentylate kinase (GTP) (EC 2.7.4.10, 2.7.4.4), encoded by KGIMLKEO_04017.
- ATP(4-) + cytidine 5'-monophosphate(2-) <=> ADP(3-) + CDP(3-) in the cytosol. cytidylate kinase (CMP) (EC 2.7.4.14, 2.7.4.25), encoded by KGIMLKEO_04517.
- ATP(4-) + 2'-deoxycytosine 5'-monophosphate(2-) <=> ADP(3-) + dCDP(3-) in the cytosol. cytidylate kinase (dCMP) (EC 2.7.4.13, 2.7.4.14, 2.7.4.25), encoded by KGIMLKEO_04517.
- ATP(4-) + guanosine 5'-monophosphate(2-) <=> ADP(3-) + GDP(3-) in the cytosol. guanylate kinase (GMP:ATP) (EC 2.7.4.8), encoded by KGIMLKEO_02682.
- ATP(4-) + 2'-deoxyadenosine 5'-monophosphate(2-) <=> ADP(3-) + dADP(3-) in the cytosol. deoxyadenylate kinase (EC 2.7.4.11, 2.7.4.13, 2.7.4.3), encoded by KGIMLKEO_04017.
- GDP(3-) + water => guanosine 5'-monophosphate(2-) + hydron + hydrogenphosphate in the cytosol. nucleoside-diphosphatase (GDP) (EC 3.6.1.42, 3.6.1.5, 3.6.1.6), encoded by KGIMLKEO_05491 or KGIMLKEO_02650.
- guanosine 5'-monophosphate(2-) + water => guanosine + hydrogenphosphate in the cytosol. 5'-nucleotidase (GMP) (EC 3.1.3.5), encoded by KGIMLKEO_01732 or KGIMLKEO_02397 or KGIMLKEO_04227.
- guanosine + hydrogenphosphate <=> guanine + alpha-D-ribose 1-phosphate(2-) in the cytosol. purine-nucleoside phosphorylase (Guanosine) (EC 2.4.2.1, 2.4.2.15), encoded by KGIMLKEO_03537.
- guanine + 5-O-phosphonato-alpha-D-ribofuranosyl diphosphate(5-) => guanosine 5'-monophosphate(2-) + diphosphate(3-) in the cytosol. guanine phosphoribosyltransferase (EC 2.4.2.22, 2.4.2.7, 2.4.2.8), encoded by KGIMLKEO_03684 or KGIMLKEO_03801.
- ATP(4-) + hydron + nicotinate D-ribonucleotide(2-) <=> deamido-NAD(2-) + diphosphate(3-) in the cytosol. nicotinate-nucleotide adenylyltransferase (EC 2.7.7.1, 2.7.7.18), encoded by KGIMLKEO_04196.
- 2'-deoxyguanosine + hydrogenphosphate <=> 2-deoxy-alpha-D-ribose 1-phosphate(2-) + guanine in the cytosol. purine-nucleoside phosphorylase (Deoxyguanosine) (EC 2.4.2.1, 2.4.2.4), encoded by KGIMLKEO_03537.
- hydrogenphosphate + thymidine <=> 2-deoxy-alpha-D-ribose 1-phosphate(2-) + thymine in the cytosol. thymidine phosphorylase (EC 2.4.2.2, 2.4.2.4), encoded by KGIMLKEO_03535.
- 2'-deoxyinosine + hydrogenphosphate <=> 2-deoxy-alpha-D-ribose 1-phosphate(2-) + hypoxanthine in the cytosol. purine-nucleoside phosphorylase (Deoxyinosine) (EC 2.4.2.1, 2.4.2.4), encoded by KGIMLKEO_03537.
- hypoxanthine + 5-O-phosphonato-alpha-D-ribofuranosyl diphosphate(5-) => IMP(2-) + diphosphate(3-) in the cytosol. hypoxanthine phosphoribosyltransferase (Hypoxanthine) (EC 2.4.2.8), encoded by KGIMLKEO_03801 or KGIMLKEO_03684.
- water + IMP(2-) => inosine + hydrogenphosphate in the cytosol. 5'-nucleotidase (IMP) (EC 3.1.3.5, 3.1.3.99), encoded by KGIMLKEO_01732 or KGIMLKEO_02397.
- inosine + hydrogenphosphate <=> hypoxanthine + alpha-D-ribose 1-phosphate(2-) in the cytosol. purine-nucleoside phosphorylase (Inosine) (EC 2.4.2.1, 2.4.2.15), encoded by KGIMLKEO_03537.
- water + hypoxanthine + NAD(1-) => hydron + NADH(2-) + 7H-xanthine in the cytosol. hypoxanthine dehydrogenase (EC 1.17.1.4), encoded by KGIMLKEO_01850 and KGIMLKEO_01851 and KGIMLKEO_01852.
- adenosine + water + hydron => inosine + ammonium in the cytosol. Adenosine deaminase (EC 3.5.4.4), encoded by KGIMLKEO_00526.
- ATP(4-) + inosine => ADP(3-) + hydron + IMP(2-) in the cytosol. insosine kinase (EC 2.7.1.73), encoded by KGIMLKEO_04020.
- 2'-deoxyadenosine + water + hydron => 2'-deoxyinosine + ammonium in the cytosol. Deoxyadenosine deaminase (EC 3.5.4.4), encoded by KGIMLKEO_00526.
- adenine + water + hydron => hypoxanthine + ammonium in the cytosol. adenine deaminase (EC 3.5.4.2), encoded by KGIMLKEO_02759.
- cytidine + water + hydron => ammonium + uridine in the cytosol. cytidine deaminase (EC 3.5.4.5), encoded by KGIMLKEO_01116.
- hydrogenphosphate + uridine <=> alpha-D-ribose 1-phosphate(2-) + uracil in the cytosol. pyrimidine-nucleoside phosphorylase (uracil) (EC 2.4.2.2, 2.4.2.3), encoded by KGIMLKEO_02924.
- adenosine + hydrogenphosphate <=> adenine + alpha-D-ribose 1-phosphate(2-) in the cytosol. purine-nucleoside phosphorylase (Adenosine) (EC 2.4.2.1), encoded by KGIMLKEO_03537.
- adenine + 5-O-phosphonato-alpha-D-ribofuranosyl diphosphate(5-) => adenosine 5'-monophosphate(2-) + diphosphate(3-) in the cytosol. adenine phosphoribosyltransferase (EC 2.4.2.7, 2.4.2.8), encoded by KGIMLKEO_04012.
- adenosine 5'-monophosphate(2-) + water => adenosine + hydrogenphosphate in the cytosol. 5'-nucleotidase (AMP) (EC 3.1.3.5), encoded by KGIMLKEO_01732 or KGIMLKEO_02397 or KGIMLKEO_04227.
- adenosine + ATP(4-) => ADP(3-) + adenosine 5'-monophosphate(2-) + hydron in the cytosol. adenosine kinase (EC 2.7.1.20, 2.7.1.74), encoded by KGIMLKEO_04017.
- adenosine 5'-monophosphate(2-) + water => adenine + D-ribofuranose 5-phosphate(2-) in the cytosol. AMP nucleosidase (EC 3.2.2.4), encoded by KGIMLKEO_05088.
- 2'-deoxycytidine + water + hydron => 2'-deoxyuridine + ammonium in the cytosol. deoxycytidine deaminase (EC 3.5.4.5), encoded by KGIMLKEO_01116.
- ATP(4-) + 2'-deoxyuridine => ADP(3-) + dUMP(2-) + hydron in the cytosol. deoxyuridine kinase (ATP:Deoxyuridine) (EC 2.7.1.145, 2.7.1.21), encoded by KGIMLKEO_04858.
- dUMP(2-) + (6R)-5,10-methylenetetrahydrofolate(2-) => dihydrofolate(2-) + dTMP(2-) in the cytosol. thymidylate synthase (EC 2.1.1.45), encoded by KGIMLKEO_01817.
- dTMP(2-) + water => hydrogenphosphate + thymidine in the cytosol. 5'-nucleotidase (dTMP) (EC 3.1.3.35, 3.1.3.5, 3.1.3.89), encoded by KGIMLKEO_01732 or KGIMLKEO_03526 or KGIMLKEO_01260.
- ATP(4-) + thymidine => ADP(3-) + dTMP(2-) + hydron in the cytosol. thymidine kinase (ATP:thymidine) (EC 2.7.1.145, 2.7.1.21), encoded by KGIMLKEO_04858.
- dCTP(4-) + water + hydron => dUTP(4-) + ammonium in the cytosol. dCTP deaminase (EC 3.5.4.13), encoded by KGIMLKEO_04992.
- dUTP(4-) + water => dUMP(2-) + hydron + diphosphate(3-) in the cytosol. dUTP diphosphatase (EC 3.6.1.-, 3.6.1.23, 3.6.1.9), encoded by KGIMLKEO_02673 or KGIMLKEO_01222.
- dUMP(2-) + water => 2'-deoxyuridine + hydrogenphosphate in the cytosol. 5'-nucleotidase (dUMP) (EC 3.1.3.5, 3.1.3.89), encoded by KGIMLKEO_01732 or KGIMLKEO_03526 or KGIMLKEO_01260.
- cytosine + water + hydron => ammonium + uracil in the cytosol. Cytosine deaminase (EC 3.5.4.1), encoded by KGIMLKEO_03880.
- 5-O-phosphonato-alpha-D-ribofuranosyl diphosphate(5-) + uracil => diphosphate(3-) + uridine 5'-monophosphate(2-) in the cytosol. uracil phosphoribosyltransferase (EC 2.4.2.9), encoded by KGIMLKEO_01496.
- water + uridine 5'-monophosphate(2-) => hydrogenphosphate + uridine in the cytosol. 5'-nucleotidase (UMP) (EC 3.1.3.5), encoded by KGIMLKEO_01732 or KGIMLKEO_03526 or KGIMLKEO_04227.
- GTP(4-) + uridine => GDP(3-) + hydron + uridine 5'-monophosphate(2-) in the cytosol. uridine kinase (GTP:Uridine) (EC 2.7.1.48), encoded by KGIMLKEO_04991.
- GDP(3-) + hydron + phosphonatoenolpyruvate => GTP(4-) + pyruvate in the cytosol. Pyruvate Kinase (Anaerobic, GTP forming) (EC 2.7.1.40), encoded by KGIMLKEO_00287.
- GTP(4-) + water => guanosine + triphosphate(4-) in the cytosol. Nucleoside triphosphate tripolyhydrolase, encoded by KGIMLKEO_03721.
- ATP(4-) + guanosine => ADP(3-) + guanosine 5'-monophosphate(2-) + hydron in the cytosol. guanosine kinase (EC 2.7.1.73), encoded by KGIMLKEO_04020.
- 5,6-dihydrouracil + NAD(1-) <=> hydron + NADH(2-) + uracil in the cytosol. dihydrouracil dehydrogenase (NAD) (EC 1.3.1.1), encoded by KGIMLKEO_01120 and KGIMLKEO_01119.
- (Z)-3-aminoacrylate + water + hydron => 3-oxopropanoate + ammonium in the cytosol. 3-aminoacrylate hydrolase (EC 3.5.1.-), encoded by KGIMLKEO_05208.
- hydron + 3-oxopropanoate + NADPH(4-) => 3-hydroxypropionate + NADP(3-) in the cytosol. malonic semialdehyde reductase (EC 1.1.1.-, 1.1.1.298), encoded by KGIMLKEO_05207 or KGIMLKEO_00817.
- CDP(3-) + hydron + phosphonatoenolpyruvate => CTP(4-) + pyruvate in the cytosol. Pyruvate Kinase (Anaerobic, CTP forming) (EC 2.7.1.40), encoded by KGIMLKEO_00287.
- CTP(4-) + water => cytidine 5'-monophosphate(2-) + hydron + diphosphate(3-) in the cytosol. Nucleoside triphosphate pyrophosphorylase (ctp) (EC 3.6.1.65, 3.6.1.8, 3.6.1.9), encoded by KGIMLKEO_00384 or KGIMLKEO_01771.
- cytidine 5'-monophosphate(2-) + water => cytidine + hydrogenphosphate in the cytosol. 5'-nucleotidase (CMP) (EC 3.1.3.5, 3.1.3.91), encoded by KGIMLKEO_01732 or KGIMLKEO_04227.
- ATP(4-) + cytidine => ADP(3-) + cytidine 5'-monophosphate(2-) + hydron in the cytosol. cytidine kinase (ATP) (EC 2.7.1.213, 2.7.1.48), encoded by KGIMLKEO_04991.
- cytidine 5'-monophosphate(2-) + water => cytosine + D-ribofuranose 5-phosphate(2-) in the cytosol. CMP nucleosidase (EC 3.2.2.10), no gene assigned.
- 2 ATP(4-) + hydron => P(1),P(4)-bis(5'-adenosyl) tetraphosphate(4-) + diphosphate(3-) in the cytosol. Ap4A synthetase (EC 2.7.7), encoded by KGIMLKEO_03286.
- P(1),P(4)-bis(5'-adenosyl) tetraphosphate(4-) + water => 2 ADP(3-) + 2 hydron in the cytosol. Ap4A hydrolase (EC 3.6.1.41), encoded by KGIMLKEO_03611.
- hydron + phosphonatoenolpyruvate + UDP(3-) => pyruvate + UTP(4-) in the cytosol. Pyruvate Kinase (Anaerobic, UTP forming) (EC 2.7.1.40), encoded by KGIMLKEO_00287.
- water + UTP(4-) => hydron + diphosphate(3-) + uridine 5'-monophosphate(2-) in the cytosol. Nucleoside triphosphate pyrophosphorylase (utp) (EC 3.6.1.8, 3.6.1.9), encoded by KGIMLKEO_01771 or KGIMLKEO_02264.
- dTDP(3-) + hydron + phosphonatoenolpyruvate => dTTP(4-) + pyruvate in the cytosol. Pyruvate Kinase (Anaerobic, dTTP forming), encoded by KGIMLKEO_00287.
- dTTP(4-) + water => dTMP(2-) + hydron + diphosphate(3-) in the cytosol. Nucleoside triphosphate pyrophosphorylase (dttp) (EC 3.6.1.19, 3.6.1.9), encoded by KGIMLKEO_01771 or KGIMLKEO_01222 or KGIMLKEO_02264.
- hydron + NADH(2-) + dioxygen + uracil => NAD(1-) + ureidoperacrylic acid in the cytosol. pyrimidine oxygenase, encoded by KGIMLKEO_05206 and KGIMLKEO_05211.
- water + NAD(1-) + 7H-xanthine => hydron + NADH(2-) + 7H-purine-2,6,8-triol in the cytosol. xanthine dehydrogenase (EC 1.17.1.4), encoded by KGIMLKEO_01850 and KGIMLKEO_01851 and KGIMLKEO_01852.
- dATP(4-) + water + hydron => dITP(4-) + ammonium in the cytosol. dATP amine hydrolysis (spontaneous), spontaneous (no gene).
- dITP(4-) + water => 2'-deoxyinosine 5'-phosphate(2-) + hydron + diphosphate(3-) in the cytosol. Nucleoside triphosphate pyrophosphorylase (ditp) (EC 3.6.1.-, 3.6.1.66), encoded by KGIMLKEO_01962.
- 2'-deoxyinosine 5'-phosphate(2-) + water => 2'-deoxyinosine + hydrogenphosphate in the cytosol. 5'-nucleotidase (dIMP), encoded by KGIMLKEO_01732 or KGIMLKEO_01260 or KGIMLKEO_02397.
- ATP(4-) + water + hydron => ITP(4-) + ammonium in the cytosol. ATP amine hydrolysis (spontaneous) (EC 3.5.4.17, 3.5.4.18), spontaneous (no gene).
- water + ITP(4-) => hydron + IDP(3-) + hydrogenphosphate in the cytosol. nucleoside-triphosphatase (ITP) (EC 3.6.1, 3.6.1.5), encoded by KGIMLKEO_03331 or KGIMLKEO_03552.
- GTP(4-) + water + hydron => ammonium + XTP(4-) in the cytosol. GTP amine hydrolysis (spontaneous), spontaneous (no gene).
- water + XTP(4-) => hydron + hydrogenphosphate + XDP(3-) in the cytosol. nucleoside-triphosphatase (XTP) (EC 3.6.1), encoded by KGIMLKEO_03552.
- carbamate + 2 hydron => carbon dioxide + ammonium in the cytosol. carbamate deaminase (EC 3.5.1.110, 4.2.1.104), spontaneous (no gene).
- dITP(4-) + water => 2'-deoxyinosine 5'-diphosphate(3-) + hydron + hydrogenphosphate in the cytosol. nucleoside-triphosphatase (dITP), encoded by KGIMLKEO_03552.
- NADH(2-) + (Z)-3-aminoperacrylic acid => (Z)-3-aminoacrylate + water + NAD(1-) in the cytosol. peroxyaminoacrylate reductase, encoded by KGIMLKEO_05209.
- water + ureidoperacrylic acid => carbamate + hydron + (Z)-3-aminoperacrylic acid in the cytosol. peroxyureidoacrylate hydrolase (EC 3.5.1.110), encoded by KGIMLKEO_05210.
- CTP(4-) + water => CDP(3-) + hydron + hydrogenphosphate in the cytosol. nucleoside-triphosphatase (CTP) (EC 3.6.1.15, 3.6.1.5), encoded by KGIMLKEO_03331.
- CDP(3-) + water => cytidine 5'-monophosphate(2-) + hydron + hydrogenphosphate in the cytosol. nucleoside-diphosphatase (CDP) (EC 3.6.1.5, 3.6.1.6), encoded by KGIMLKEO_02650.
- GTP(4-) + water => GDP(3-) + hydron + hydrogenphosphate in the cytosol. nucleoside-triphosphatase (GTP) (EC 3.6.1.15, 3.6.1.5, 3.6.5.1), encoded by KGIMLKEO_03331 or KGIMLKEO_03488 or KGIMLKEO_01715 or KGIMLKEO_01901 or KGIMLKEO_01147 or KGIMLKEO_02627 or KGIMLKEO_03343.
- 2 GTP(4-) => c-di-GMP(2-) + 2 diphosphate(3-) in the cytosol. diguanylate cyclase, encoded by KGIMLKEO_00905 or KGIMLKEO_00349 or KGIMLKEO_00812 or KGIMLKEO_00761 or (KGIMLKEO_03926 and KGIMLKEO_00045).
- hydrogenphosphate + xanthosine <=> alpha-D-ribose 1-phosphate(2-) + 7H-xanthine in the cytosol. purine-nucleoside phosphorylase (Xanthosine) (EC 2.4.2.-, 2.4.2.1), encoded by GAP.
- 5-O-phosphonato-alpha-D-ribofuranosyl diphosphate(5-) + 7H-xanthine => diphosphate(3-) + 5'-xanthylate(2-) in the cytosol. xanthine phosphoribosyltransferase (EC 2.4.2.22, 2.4.2.8), encoded by KGIMLKEO_03801.
- water + 5'-xanthylate(2-) => hydrogenphosphate + xanthosine in the cytosol. 5'-nucleotidase (XMP) (EC 3.1.3.5), encoded by KGIMLKEO_01732.
- water + xanthosine => D-ribofuranose + 7H-xanthine in the cytosol. Xanthosine hydrolase (EC 3.2.2.1), encoded by KGIMLKEO_03589.
- water + inosine => hypoxanthine + D-ribofuranose in the cytosol. Inosine hydrolase (EC 3.2.2.1, 3.2.2.2, 3.2.2.8), encoded by KGIMLKEO_03589.
- dCTP(4-) + water => 2'-deoxycytosine 5'-monophosphate(2-) + hydron + diphosphate(3-) in the cytosol. Nucleoside triphosphate pyrophosphorylase (dctp) (EC 3.6.1.12, 3.6.1.65, 3.6.1.9), encoded by KGIMLKEO_01222 or KGIMLKEO_01771 or KGIMLKEO_00384.
- 2'-deoxycytosine 5'-monophosphate(2-) + water => 2'-deoxycytidine + hydrogenphosphate in the cytosol. 5'-nucleotidase (dCMP) (EC 3.1.3.5, 3.1.3.89), encoded by KGIMLKEO_01732 or KGIMLKEO_01260.
- water + UDP(3-) => hydron + hydrogenphosphate + uridine 5'-monophosphate(2-) in the cytosol. nucleoside-diphosphatase (UDP) (EC 3.1.3.2, 3.6.1.5, 3.6.1.6), encoded by KGIMLKEO_02650.
- dATP(4-) + water => 2'-deoxyadenosine 5'-monophosphate(2-) + hydron + diphosphate(3-) in the cytosol. Nucleoside triphosphate pyrophosphorylase (datp) (EC 3.6.1.19, 3.6.1.9), encoded by KGIMLKEO_00276 or KGIMLKEO_01771.
- 2'-deoxyadenosine 5'-monophosphate(2-) + water => 2'-deoxyadenosine + hydrogenphosphate in the cytosol. 5'-nucleotidase (dAMP) (EC 3.1.3.5, 3.1.3.89), encoded by KGIMLKEO_01732 or KGIMLKEO_01260.
- dGTP(4-) + water => 2'-deoxyguanosine 5'-monophosphate(2-) + hydron + diphosphate(3-) in the cytosol. Nucleoside triphosphate pyrophosphorylase (dgtp) (EC 3.6.1.-, 3.6.1.19, 3.6.1.9), encoded by KGIMLKEO_03660 or KGIMLKEO_01771.
- 2'-deoxyguanosine 5'-monophosphate(2-) + water => 2'-deoxyguanosine + hydrogenphosphate in the cytosol. 5'-nucleotidase (dGMP) (EC 3.1.3.5, 3.1.3.89), encoded by KGIMLKEO_01732 or KGIMLKEO_01260 or KGIMLKEO_02397.
- dGTP(4-) + water => 2'-deoxyguanosine + triphosphate(4-) in the cytosol. Nucleoside triphosphate tripolyhydrolase (EC 3.1.5.1), encoded by KGIMLKEO_03721.
- ATP(4-) + water => adenosine 5'-monophosphate(2-) + hydron + diphosphate(3-) in the cytosol. Nucleoside triphosphate pyrophosphorylase (atp) (EC 3.6.1.8, 3.6.1.9), encoded by KGIMLKEO_01771 or KGIMLKEO_04512.
- ATP(4-) => 3',5'-cyclic AMP(1-) + diphosphate(3-) in the cytosol. adenylate cyclase (EC 4.6.1.1), encoded by KGIMLKEO_02892.
- 3',5'-cyclic AMP(1-) + water => adenosine 5'-monophosphate(2-) + hydron in the cytosol. 3',5'-cyclic-nucleotide phosphodiesterase (EC 3.1.4.17, 3.1.4.53), encoded by KGIMLKEO_00760 or KGIMLKEO_02064.
- P(1),P(4)-bis(5'-guanosyl) tetraphosphate(4-) + water => 2 GDP(3-) + 2 hydron in the cytosol. Gp4G hydrolase, encoded by KGIMLKEO_03611.
- GTP(4-) + water => GDP(3-) + hydron + hydrogenphosphate in the periplasm. nucleoside-triphosphatase (GTP) (periplasm) (EC 3.6.1.15, 3.6.1.5, 3.6.5.1), encoded by KGIMLKEO_05181.
- 2'-deoxyguanosine 5'-monophosphate(2-) + water => 2'-deoxyguanosine + hydrogenphosphate in the periplasm. 5'-nucleotidase (dGMP) (EC 3.1.3.5, 3.1.3.89), encoded by KGIMLKEO_03204 or KGIMLKEO_04023.
- 2',3'-cyclic UMP(1-) + water => 3'-UMP(2-) + hydron in the periplasm. 2',3'-cyclic-nucleotide phosphodiesterase (UMP) (periplasm) (EC 3.1.4.16), encoded by KGIMLKEO_03383.
- 3'-UMP(2-) + water => hydrogenphosphate + uridine in the periplasm. 3'-nucleotidase (UMP) (periplasm) (EC 3.1.3.6), encoded by KGIMLKEO_03383 or KGIMLKEO_03924.
- 2',3'-cyclic CMP(1-) + water => 3'-CMP(2-) + hydron in the periplasm. 2',3'-cyclic-nucleotide phosphodiesterase (CMP) (periplasm) (EC 3.1.4.16), encoded by KGIMLKEO_03383.
- 3'-CMP(2-) + water => cytidine + hydrogenphosphate in the periplasm. 3'-nucleotidase (CMP) (periplasm) (EC 3.1.3.6), encoded by KGIMLKEO_03383 or KGIMLKEO_03924 or KGIMLKEO_03924.
- 2',3'-cyclic GMP(1-) + water => guanosine 3'-monophosphate(2-) + hydron in the periplasm. 2',3'-cyclic-nucleotide phosphodiesterase (GMP) (periplasm) (EC 3.1.4.16), encoded by KGIMLKEO_03383.
- guanosine 3'-monophosphate(2-) + water => guanosine + hydrogenphosphate in the periplasm. 3'-nucleotidase (GMP) (periplasm) (EC 3.1.3.6), encoded by KGIMLKEO_03383 or KGIMLKEO_03924.
- water + 5'-xanthylate(2-) => hydrogenphosphate + xanthosine in the periplasm. 5'-nucleotidase (XMP) (EC 3.1.3.5), encoded by KGIMLKEO_03204 or KGIMLKEO_04023.
- dUMP(2-) + water => 2'-deoxyuridine + hydrogenphosphate in the periplasm. 5'-nucleotidase (dUMP) (EC 3.1.3.5, 3.1.3.89), encoded by KGIMLKEO_04023 or KGIMLKEO_03204.
- water + uridine 5'-monophosphate(2-) => hydrogenphosphate + uridine in the periplasm. 5'-nucleotidase (UMP) (EC 3.1.3.5), encoded by KGIMLKEO_03204 or KGIMLKEO_04023 or KGIMLKEO_03924.
- 2'-deoxycytosine 5'-monophosphate(2-) + water => 2'-deoxycytidine + hydrogenphosphate in the periplasm. 5'-nucleotidase (dCMP) (EC 3.1.3.5, 3.1.3.89), encoded by KGIMLKEO_04023 or KGIMLKEO_03204.
- cytidine 5'-monophosphate(2-) + water => cytidine + hydrogenphosphate in the periplasm. 5'-nucleotidase (CMP) (EC 3.1.3.5, 3.1.3.91), encoded by KGIMLKEO_04023 or KGIMLKEO_03204 or KGIMLKEO_03924.
- dTMP(2-) + water => hydrogenphosphate + thymidine in the periplasm. 5'-nucleotidase (dTMP) (EC 3.1.3.35, 3.1.3.5, 3.1.3.89), encoded by KGIMLKEO_03204 or KGIMLKEO_04023.
- 2'-deoxyadenosine 5'-monophosphate(2-) + water => 2'-deoxyadenosine + hydrogenphosphate in the periplasm. 5'-nucleotidase (dAMP) (EC 3.1.3.5, 3.1.3.89), encoded by KGIMLKEO_04023 or KGIMLKEO_03204.
- adenosine 5'-monophosphate(2-) + water => adenosine + hydrogenphosphate in the periplasm. 5'-nucleotidase (AMP) (EC 3.1.3.5), encoded by KGIMLKEO_04023 or KGIMLKEO_03204 or KGIMLKEO_03924.
- guanosine 5'-monophosphate(2-) + water => guanosine + hydrogenphosphate in the periplasm. 5'-nucleotidase (GMP) (EC 3.1.3.5), encoded by KGIMLKEO_04023 or KGIMLKEO_03204 or KGIMLKEO_03924.
- 2'-deoxyinosine 5'-phosphate(2-) + water => 2'-deoxyinosine + hydrogenphosphate in the periplasm. 5'-nucleotidase (dIMP) (periplasm), encoded by KGIMLKEO_04023 or KGIMLKEO_03204.
- 2',3'-cyclic AMP(1-) + water => 3'-AMP(2-) + hydron in the periplasm. 2',3'-cyclic-nucleotide phosphodiesterase (AMP) (periplasm) (EC 3.1.4.16), encoded by KGIMLKEO_03383.
- 3'-AMP(2-) + water => adenosine + hydrogenphosphate in the periplasm. 3'-nucleotidase (AMP) (periplasm) (EC 3.1.3.6), encoded by KGIMLKEO_03383 or KGIMLKEO_03924.
- water + IMP(2-) => inosine + hydrogenphosphate in the periplasm. 5'-nucleotidase (IMP) (EC 3.1.3.5, 3.1.3.99), encoded by KGIMLKEO_04023 or KGIMLKEO_03204.
- 3',5'-cyclic GMP(1-) + water => guanosine 5'-monophosphate(2-) + hydron in the cytosol. 3',5'-cyclic-nucleotide phosphodiesterase (EC 3.1.4.17, 3.1.4.35), encoded by KGIMLKEO_00760.
- pGpG(3-) + water => 2 guanosine 5'-monophosphate(2-) + hydron in the cytosol. linear diguanylate phosphodiesterase, encoded by KGIMLKEO_00968.

Genes: KGIMLKEO_03801, KGIMLKEO_03684, KGIMLKEO_04017, KGIMLKEO_01522, KGIMLKEO_02924, KGIMLKEO_05491, KGIMLKEO_02650, KGIMLKEO_03535, KGIMLKEO_03660, KGIMLKEO_01771, KGIMLKEO_04991, KGIMLKEO_03721, KGIMLKEO_03537, KGIMLKEO_01817, KGIMLKEO_04858, KGIMLKEO_04020, KGIMLKEO_01732, KGIMLKEO_03526, KGIMLKEO_04227, KGIMLKEO_01260, KGIMLKEO_04517, KGIMLKEO_03731, KGIMLKEO_01496, KGIMLKEO_02397, KGIMLKEO_04012, KGIMLKEO_00526, KGIMLKEO_02759, KGIMLKEO_02682, KGIMLKEO_05385, KGIMLKEO_05088, KGIMLKEO_01222, KGIMLKEO_00384, KGIMLKEO_04512, KGIMLKEO_02264, KGIMLKEO_01116, KGIMLKEO_04992, KGIMLKEO_03880, KGIMLKEO_04196, KGIMLKEO_03611, KGIMLKEO_02892, KGIMLKEO_03331, KGIMLKEO_03488, KGIMLKEO_01715, KGIMLKEO_01901, KGIMLKEO_01147, KGIMLKEO_02627, KGIMLKEO_03343, KGIMLKEO_05181, KGIMLKEO_03204, KGIMLKEO_04023, KGIMLKEO_03383, KGIMLKEO_03924, KGIMLKEO_01962, KGIMLKEO_03589, KGIMLKEO_00276, KGIMLKEO_01850, KGIMLKEO_01851, KGIMLKEO_01852, KGIMLKEO_02673, KGIMLKEO_00760, KGIMLKEO_02064, KGIMLKEO_03552, KGIMLKEO_01120, KGIMLKEO_01119, KGIMLKEO_00905, KGIMLKEO_00349, KGIMLKEO_00812, KGIMLKEO_00761, KGIMLKEO_03926, KGIMLKEO_00045, KGIMLKEO_05208, KGIMLKEO_00968, KGIMLKEO_05207, KGIMLKEO_00817, KGIMLKEO_00287, KGIMLKEO_05210, KGIMLKEO_03286, KGIMLKEO_05209, KGIMLKEO_05206, KGIMLKEO_05211, GAP